Fructose and mannose metabolism - Nocardiopsis sp. M1B1
KEGG pathway nocm00051
Organism: Nocardiopsis sp. M1B1
Projected from a reference pathway through KEGG orthologs, so not all of it need apply to this organism.
Only part of this genome's gene assignments is listed here.
Class: Metabolism > Carbohydrate metabolism

[Reactions]
* D-Glyceraldehyde 3-phosphate <=> Glycerone phosphate (R01015, EC 5.3.1.1). Catalysed by triosephosphate isomerase (TIM): tpiA (ACSTA4_20100).
